One subsystem of SRR9220737.asm1 (Gibbons-Lab/2021_microbiome_course_data), a genome-scale metabolic model of an organism or community that the file does not name: 5 reactions and 6 genes.
The model file names no subsystems; reactions are grouped by the subsystem or pathway that their identifiers have in BiGG, VMH, KEGG or MetaCyc, so a group may be only a fragment of its pathway.

1. Aminoacetone:oxygen oxidoreductase(deaminating)(flavin-containing), EC 1.4.3.21, 1.4.3.4, 1.4.3.6
   Aminoacetone + H2O + O2 -> Hydrogen peroxide + Methylglyoxal + Ammonium  (cytosol)
   Rhea 28186, 28187; KEGG R02529; MetaNetX MNXR95149

2. Aldose reductase (methylglyoxal), EC 1.1.1.-
   H+ + Methylglyoxal + NADPH -> Acetol cytosol + NADP+  (cytosol)
   Genes: k141_19_5 or k141_22_284 or k141_33_177 or k141_33_493
   Rhea 27986, 27987; KEGG R02528; MetaNetX MNXR95788

3. D-Lactaldehyde:NAD+ 1-oxidoreductase, EC 1.1.1.78, 1.1.1.79
   H+ + Methylglyoxal + NADH -> D-Lactaldehyde + NAD+  (cytosol)
   Genes: k141_19_5
   Rhea 24528, 24529; KEGG R02527; MetaNetX MNXR101008

4. Lacaldehyde reductase (R-propane-1,2-diol forming), EC 1.1.1.77
   H+ + D-Lactaldehyde + NADH <-> (R)-Propane-1,2-diol + NAD+  (cytosol)
   Genes: k141_19_5 or k141_4_69
   Rhea 23872, 23873; KEGG R03080; MetaNetX MNXR95713

5. Methylglyoxal synthase, EC 4.2.3.3
   Dihydroxyacetone phosphate -> Methylglyoxal + Phosphate  (cytosol)
   Genes: k141_22_428 (can also be spontaneous)
   Rhea 17937, 17938; KEGG R01016; MetaNetX MNXR101551

Genes: k141_19_5, k141_22_284, k141_33_177, k141_33_493, k141_4_69, k141_22_428

Subsystem: Methylglyoxal Metabolism